Methionine Metabolism in Saccharomyces cerevisiae S288C
Subsystem of lgmncmodiMM904_NADcorrected_1127_MTHFDi (tlawrence3/Tasmanian-Devil), a genome-scale metabolic model of Saccharomyces cerevisiae S288C. It holds 13 reactions and 14 genes.
The model file names no subsystems; reactions are grouped by the subsystem or pathway that their identifiers have in BiGG, VMH, KEGG or MetaCyc, so a group may be only a fragment of its pathway.

reaction | equation | compartment | EC | gene rule | PMID
CYSTLp: Cystathione b lyase  peroxisomal | L_Cystathionine -> L_Homocysteine + Pyruvate | peroxisome | 4.4.1.8 | STR3 [YGL184C] | -
HSERTA: Homoserine O trans acetylase | Acetyl_CoA + L_Homoserine <-> O Acetyl L homoserine + Coenzyme_A | cytosol | 2.3.1.31 | MET2 [YNL277W] | -
AHSERL2: O acetylhomoserine  thiol  lyase | O Acetyl L homoserine -> Acetate + L_Homocysteine | cytosol | 2.5.1.49 | MET17 [YLR303W] | -
CYSTS: Cystathionine beta synthase | L_Homocysteine + L_Serine -> L_Cystathionine | cytosol | 4.2.1.22 | CYS4 [YGR155W] | -
CYSTGL: Cystathionine g lyase | L_Cystathionine -> 2_Oxobutanoate + L_Cysteine | cytosol | 4.4.1.1 | CYS3 [YAL012W] | -
SHSL4r: O succinylhomoserine lyase  elimination   reversible | O Succinyl L homoserine <-> 2_Oxobutanoate + Succinate | cytosol | 2.5.1.48, 4.2.99.9, 4.3.1 | YML082W | -
METB1: Metb1 (rev) | O Acetyl L homoserine + L_Cysteine -> Acetate + L_Cystathionine | cytosol | 2.5.1.48 | STR2 [YJR130C] | -
CYSTL: Cystathionine b-lyase | L_Cystathionine -> L_Homocysteine + Pyruvate | cytosol | 4.4.1.8 | IRC7 [YFR055W] | -
HCYSMT: Homocysteine S-methyltransferase | S Adenosyl L methionine + L_Homocysteine -> S Adenosyl L homocysteine + L_Methionine | cytosol | 2.1.1, 2.1.1.10 | SAM4 [YPL273W] or MHT1 [YLL062C] | -
AHCi: Adenosylhomocysteinase | S Adenosyl L homocysteine -> Adenosine + L_Homocysteine | cytosol | 3.3.1.1 | SAH1 [YER043C] | -
METS: Methionine synthase | 5_Methyltetrahydrofolate + L_Homocysteine -> L_Methionine + 5 6 7 8 Tetrahydrofolate | cytosol | 2.1.1.13 | MET6 [YER091C] | -
METAT: Methionine adenosyltransferase | AMP + L_Methionine -> S Adenosyl L methionine | cytosol | 2.5.1.6 | SAM2 [YDR502C] or SAM1 [YLR180W] | -
SHSL1: O-succinylhomoserine lyase (L-cysteine) | L_Cysteine + O Succinyl L homoserine -> L_Cystathionine + Succinate | cytosol | 2.5.1.48 | - | -

Genes: SAH1, MET17, CYS3, IRC7, STR3, CYS4, SAM4, MHT1, MET2, SAM2, SAM1, STR2, MET6, YML082W